# Nucleotide metabolism - Polynucleobacter paneuropaeus
KEGG pathway poh01232
Organism: Polynucleobacter paneuropaeus (Prokaryotes > Bacteria > Betaproteobacteria > Polynucleobacter)
Genes are placed on KEGG's reference pathway by orthology. The organism may not use every step.
Class: Pathway map

Deoxyribonucleotide biosynthesis, ADP/GDP/CDP/UDP => dATP/dGTP/dCTP/dUTP (module M00053, complete in this genome):
1. ADP => dADP. dADP + Thioredoxin disulfide + H2O <=> Thioredoxin + ADP (R02017, EC 1.17.4.1). Catalysed by ribonucleoside-diphosphate reductase alpha chain: DPM16_01100; ribonucleoside-diphosphate reductase beta chain: DPM16_01105.
2. dADP <=> dATP. ATP + dADP <=> ADP + dATP (R01137, EC 2.7.4.6). Catalysed by nucleoside-diphosphate kinase: DPM16_03475.
3. New starting compound: GDP => dGDP. dGDP + Thioredoxin disulfide + H2O <=> GDP + Thioredoxin (R02019, EC 1.17.4.1). Catalysed by ribonucleoside-diphosphate reductase alpha chain: DPM16_01100; ribonucleoside-diphosphate reductase beta chain: DPM16_01105.
4. dGDP <=> dGTP. ATP + dGDP <=> ADP + dGTP (R01857, EC 2.7.4.6). Catalysed by nucleoside-diphosphate kinase: DPM16_03475.
5. New starting compound: CDP => dCDP. dCDP + Thioredoxin disulfide + H2O <=> Thioredoxin + CDP (R02024, EC 1.17.4.1). Catalysed by ribonucleoside-diphosphate reductase alpha chain: DPM16_01100; ribonucleoside-diphosphate reductase beta chain: DPM16_01105.
6. dCDP <=> dCTP. ATP + dCDP <=> ADP + dCTP (R02326, EC 2.7.4.6). Catalysed by nucleoside-diphosphate kinase: DPM16_03475.
7. New starting compound: UDP <=> dUDP. dUDP + Thioredoxin disulfide + H2O <=> Thioredoxin + UDP (R02018, EC 1.17.4.1). Catalysed by ribonucleoside-diphosphate reductase alpha chain: DPM16_01100; ribonucleoside-diphosphate reductase beta chain: DPM16_01105.
8. dUDP <=> dUTP. ATP + dUDP <=> ADP + dUTP (R02331, EC 2.7.4.6). Catalysed by nucleoside-diphosphate kinase: DPM16_03475.

Pyrimidine deoxyribonucleotide biosynthesis, UDP => dTTP (module M00938, complete in this genome):
1. UDP <=> dUDP. Reaction R02018 (DPM16_01100, DPM16_01105), as in step 7 of module M00053.
2. dUDP <=> dUTP. Reaction R02331 (DPM16_03475), as in step 8 of module M00053.
3. dUTP => dUMP. dUTP + H2O <=> dUMP + Diphosphate (R02100, EC 3.6.1.23). Catalysed by dUTP diphosphatase: DPM16_06615.
4. dUMP => dTMP. dUMP + 5,10-Methylenetetrahydrofolate <=> Dihydrofolate + dTMP (R02101, EC 2.1.1.45). Catalysed by thymidylate synthase: DPM16_05960.
5. dTMP => dTDP. ATP + dTMP <=> ADP + dTDP (R02094, EC 2.7.4.9). Catalysed by dTMP kinase: DPM16_04030.
6. dTDP <=> dTTP. ATP + dTDP <=> ADP + dTTP (R02093, EC 2.7.4.6). Catalysed by nucleoside-diphosphate kinase: DPM16_03475.

Guanine ribonucleotide biosynthesis, IMP => GDP,GTP (module M00050, complete in this genome):
1. IMP => Xanthosine 5'-phosphate. IMP + NAD+ + H2O <=> Xanthosine 5'-phosphate + NADH + H+ (R01130, EC 1.1.1.205). Catalysed by IMP dehydrogenase: DPM16_03030.
2. Xanthosine 5'-phosphate => GMP. ATP + Xanthosine 5'-phosphate + Ammonia <=> AMP + Diphosphate + GMP (R01230, EC 6.3.5.2). Catalysed by GMP synthase (glutamine-hydrolysing): DPM16_03035. Alternatively: ATP + Xanthosine 5'-phosphate + L-Glutamine + H2O <=> AMP + Diphosphate + GMP + L-Glutamate (R01231, EC 6.3.5.2). Catalysed by GMP synthase (glutamine-hydrolysing): DPM16_03035.
3. GMP <=> GDP. ATP + GMP <=> ADP + GDP (R00332, EC 2.7.4.8). Catalysed by guanylate kinase: DPM16_05215.
4. GDP <=> GTP. ATP + GDP <=> ADP + GTP (R00330, EC 2.7.4.6). Catalysed by nucleoside-diphosphate kinase: DPM16_03475.

Pyrimidine ribonucleotide biosynthesis, UMP => UDP/UTP,CDP/CTP (module M00052, complete in this genome):
1. UMP <=> UDP. ATP + UMP <=> ADP + UDP (R00158, EC 2.7.4.22). Catalysed by uridylate kinase: DPM16_02915.
2. UDP <=> UTP. ATP + UDP <=> ADP + UTP (R00156, EC 2.7.4.6). Catalysed by nucleoside-diphosphate kinase: DPM16_03475.
3. UTP => CTP. ATP + UTP + Ammonia <=> ADP + Orthophosphate + CTP (R00571, EC 6.3.4.2). Catalysed by CTP synthase: pyrG (DPM16_04155). Alternatively: ATP + UTP + L-Glutamine + H2O <=> ADP + Orthophosphate + CTP + L-Glutamate (R00573, EC 6.3.4.2). Catalysed by CTP synthase: pyrG.
4. CTP <=> CDP. ATP + CDP <=> ADP + CTP (R00570, EC 2.7.4.6). Catalysed by nucleoside-diphosphate kinase: DPM16_03475.

Adenine ribonucleotide biosynthesis, IMP => ADP,ATP (module M00049, complete in this genome):
1. IMP => N6-(1,2-Dicarboxyethyl)-AMP. GTP + IMP + L-Aspartate <=> GDP + Orthophosphate + N6-(1,2-Dicarboxyethyl)-AMP (R01135, EC 6.3.4.4). Catalysed by adenylosuccinate synthase: DPM16_03530.
2. N6-(1,2-Dicarboxyethyl)-AMP => AMP. N6-(1,2-Dicarboxyethyl)-AMP <=> Fumarate + AMP (R01083, EC 4.3.2.2). Catalysed by adenylosuccinate lyase: DPM16_06860.
3. AMP <=> ADP. ATP + AMP <=> 2 ADP (R00127, EC 2.7.4.3). Catalysed by adenylate kinase: DPM16_01495.
4. ADP <=> ATP. ATP + NDP <=> ADP + Nucleoside triphosphate (R00331, EC 2.7.4.6). Catalysed by nucleoside-diphosphate kinase: DPM16_03475.

Adenine ribonucleotide degradation, AMP => Urate (module M00958, partly present):
1. AMP => IMP. Reaction R00181. No gene is listed for this step.
2. IMP => Inosine. IMP + H2O <=> Inosine + Orthophosphate (R01126, EC 3.1.3.5). Catalysed by 5'-nucleotidase: DPM16_07300; 5'/3'-nucleotidase: DPM16_03445.
3. From the substrate of step 1: AMP => Adenosine. AMP + H2O <=> Adenosine + Orthophosphate (R00183, EC 3.1.3.5). Catalysed by 5'-nucleotidase: DPM16_07300; 5'/3'-nucleotidase: DPM16_03445.
4. Adenosine => Inosine. Adenosine + H2O <=> Inosine + Ammonia (R01560, EC 3.5.4.4). Catalysed by purine-nucleoside/S-methyl-5'-thioadenosine phosphorylase / adenosine deaminase: pgeF (DPM16_04265).
5. Inosine <=> Hypoxanthine. Inosine + Orthophosphate <=> Hypoxanthine + alpha-D-Ribose 1-phosphate (R01863, EC 2.4.2.1). Catalysed by purine-nucleoside/S-methyl-5'-thioadenosine phosphorylase / adenosine deaminase: pgeF; purine/pyrimidine-nucleoside phosphorylase: DPM16_06645.
6. Hypoxanthine => Xanthine. Reaction R01768 or R01769. No gene is listed for this step.
7. Xanthine => Urate. Reaction R02103 or R02107. No gene is listed for this step.

Guanine ribonucleotide degradation, GMP => Urate (module M00959, partly present):
1. GMP => Guanosine. GMP + H2O <=> Guanosine + Orthophosphate (R01227, EC 3.1.3.5). Catalysed by 5'-nucleotidase: DPM16_07300; 5'/3'-nucleotidase: DPM16_03445.
2. Guanosine <=> Guanine. Guanosine + Orthophosphate <=> Guanine + alpha-D-Ribose 1-phosphate (R02147, EC 2.4.2.1). Catalysed by purine-nucleoside/S-methyl-5'-thioadenosine phosphorylase / adenosine deaminase: pgeF; purine/pyrimidine-nucleoside phosphorylase: DPM16_06645.
3. Guanine => Xanthine. Reaction R01676. No gene is listed for this step.
4. Xanthine => Urate. Reaction R02103 or R02107. No gene is listed for this step.

Further reactions:
dGMP => Deoxyguanosine. dGMP + H2O <=> Deoxyguanosine + Orthophosphate (R01968, EC 3.1.3.5). Catalysed by 5'-nucleotidase: DPM16_07300; 5'/3'-nucleotidase: DPM16_03445.
dGMP <=> dGDP. ATP + dGMP <=> ADP + dGDP (R02090, EC 2.7.4.8). Catalysed by guanylate kinase: DPM16_05215.
Uracil => UMP. UMP + Diphosphate <=> Uracil + 5-Phospho-alpha-D-ribose 1-diphosphate (R00966, EC 2.4.2.9). Catalysed by pyrimidine operon attenuation protein / uracil phosphoribosyltransferase: DPM16_01305.
UMP => Uridine. UMP + H2O <=> Uridine + Orthophosphate (R00963, EC 3.1.3.5). Catalysed by 5'-nucleotidase: DPM16_07300; 5'/3'-nucleotidase: DPM16_03445.
Uridine <=> Uracil. Uridine + Orthophosphate <=> Uracil + alpha-D-Ribose 1-phosphate (R01876, EC 2.4.2.2). Catalysed by purine/pyrimidine-nucleoside phosphorylase: DPM16_06645.
CMP => Cytidine. CMP + H2O <=> Cytidine + Orthophosphate (R00511, EC 3.1.3.5). Catalysed by 5'-nucleotidase: DPM16_07300; 5'/3'-nucleotidase: DPM16_03445.
CMP <=> CDP. ATP + CMP <=> ADP + CDP (R00512, EC 2.7.4.25). Catalysed by CMP/dCMP kinase: DPM16_06095.
Cytidine <=> Cytosine. Cytidine + Orthophosphate <=> Cytosine + alpha-D-Ribose 1-phosphate (R02296, EC 2.4.2.2). Catalysed by purine/pyrimidine-nucleoside phosphorylase: DPM16_06645.
dUMP => dUDP. ATP + dUMP <=> ADP + dUDP (R02098, EC 2.7.4.9). Catalysed by dTMP kinase: DPM16_04030.
dUMP => Deoxyuridine. dUMP + H2O <=> Deoxyuridine + Orthophosphate (R02102, EC 3.1.3.5). Catalysed by 5'-nucleotidase: DPM16_07300; 5'/3'-nucleotidase: DPM16_03445.
dCMP => Deoxycytidine. dCMP + H2O <=> Deoxycytidine + Orthophosphate (R01664, EC 3.1.3.5). Catalysed by 5'-nucleotidase: DPM16_07300; 5'/3'-nucleotidase: DPM16_03445.
dCMP <=> dCDP. ATP + dCMP <=> ADP + dCDP (R01665, EC 2.7.4.25). Catalysed by CMP/dCMP kinase: DPM16_06095.
dCTP => dUTP. dCTP + H2O <=> dUTP + Ammonia (R02325, EC 3.5.4.13). Catalysed by dCTP deaminase: DPM16_02410.
dTMP => Thymidine. dTMP + H2O <=> Thymidine + Orthophosphate (R01569, EC 3.1.3.5). Catalysed by 5'-nucleotidase: DPM16_07300; 5'/3'-nucleotidase: DPM16_03445.
Thymidine <=> Thymine. Thymidine + Orthophosphate <=> Thymine + 2-Deoxy-D-ribose 1-phosphate (R01570, EC 2.4.2.2). Catalysed by purine/pyrimidine-nucleoside phosphorylase: DPM16_06645.
dTTP => dTMP. dTTP + H2O <=> dTMP + Diphosphate (R11323, EC 3.6.1.-). Catalysed by nucleoside triphosphate pyrophosphatase: maf (DPM16_02230).
Adenosine <=> AMP. ATP + Adenosine <=> ADP + AMP (R00185, EC 2.7.1.20). Catalysed by adenosine kinase: DPM16_01120.
Adenosine <=> Adenine. Adenosine + Orthophosphate <=> Adenine + alpha-D-Ribose 1-phosphate (R01561, EC 2.4.2.1). Catalysed by purine-nucleoside/S-methyl-5'-thioadenosine phosphorylase / adenosine deaminase: pgeF; purine/pyrimidine-nucleoside phosphorylase: DPM16_06645.
Xanthosine 5'-phosphate => Xanthosine. Xanthosine 5'-phosphate + H2O <=> Xanthosine + Orthophosphate (R02719, EC 3.1.3.5). Catalysed by 5'-nucleotidase: DPM16_07300; 5'/3'-nucleotidase: DPM16_03445.
Xanthosine <=> Xanthine. Xanthosine + Orthophosphate <=> Xanthine + alpha-D-Ribose 1-phosphate (R02297, EC 2.4.2.1). Catalysed by purine/pyrimidine-nucleoside phosphorylase: DPM16_06645.
UTP => UMP. UTP + H2O <=> UMP + Diphosphate (R00662, EC 3.6.1.-). Catalysed by nucleoside triphosphate pyrophosphatase: maf.
CTP => CMP. CTP + H2O <=> CMP + Diphosphate (R00515, EC 3.6.1.-). Catalysed by nucleoside triphosphate pyrophosphatase: maf.
XTP => Xanthosine 5'-phosphate. XTP + H2O <=> Xanthosine 5'-phosphate + Diphosphate (R02720, EC 3.6.1.66). Catalysed by XTP/dITP diphosphohydrolase: rdgB (DPM16_05230).
dIDP <=> dITP. ATP + dIDP <=> ADP + dITP (R03530, EC 2.7.4.6). Catalysed by nucleoside-diphosphate kinase: DPM16_03475.
dITP => 2'-Deoxyinosine 5'-phosphate. dITP + H2O <=> 2'-Deoxyinosine 5'-phosphate + Diphosphate (R03531, EC 3.6.1.66). Catalysed by XTP/dITP diphosphohydrolase: rdgB.
2'-Deoxyinosine 5'-phosphate => Deoxyinosine. 2'-Deoxyinosine 5'-phosphate + H2O <=> Deoxyinosine + Orthophosphate (R12958, EC 3.1.3.5). Catalysed by 5'-nucleotidase: DPM16_07300; 5'/3'-nucleotidase: DPM16_03445.
IDP <=> ITP. ATP + IDP <=> ADP + ITP (R00722, EC 2.7.4.6). Catalysed by nucleoside-diphosphate kinase: DPM16_03475.
dAMP <=> dADP. ATP + dAMP <=> ADP + dADP (R01547, EC 2.7.4.3). Catalysed by adenylate kinase: DPM16_01495.
dAMP => Deoxyadenosine. dAMP + H2O <=> Deoxyadenosine + Orthophosphate (R02088, EC 3.1.3.5). Catalysed by 5'-nucleotidase: DPM16_07300; 5'/3'-nucleotidase: DPM16_03445.

Modules complete in this genome:
Adenine ribonucleotide biosynthesis, IMP => ADP,ATP (M00049)
Guanine ribonucleotide biosynthesis, IMP => GDP,GTP (M00050)
Pyrimidine ribonucleotide biosynthesis, UMP => UDP/UTP,CDP/CTP (M00052)
Deoxyribonucleotide biosynthesis, ADP/GDP/CDP/UDP => dATP/dGTP/dCTP/dUTP (M00053)
Pyrimidine deoxyribonucleotide biosynthesis, UDP => dTTP (M00938)
